A KEGG organism pathway
Organism: Desulfofarcimen acetoxidans (Prokaryotes > Bacteria > Clostridia > Desulfofarcimen)
The steps and any description are KEGG's general ones. This genome's genes are matched to them by orthology.

## Reaction sequence 1
Step 1: Pyruvate => (S)-2-Acetolactate. (S)-2-Acetolactate + CO2 <=> 2 Pyruvate (R00226, EC 2.2.1.6). Catalysed by acetolactate synthase I/II/III large subunit: Dtox_0590, Dtox_0594; acetolactate synthase I/III small subunit: Dtox_0591, Dtox_3745.
Step 2: (S)-2-Acetolactate <=> 3-Hydroxy-3-methyl-2-oxobutanoic acid (R05071, EC 1.1.1.86). Catalysed by ketol-acid reductoisomerase: Dtox_0593.
Step 3: 3-Hydroxy-3-methyl-2-oxobutanoic acid => (R)-2,3-Dihydroxy-3-methylbutanoate. (R)-2,3-Dihydroxy-3-methylbutanoate + NADP+ <=> 3-Hydroxy-3-methyl-2-oxobutanoic acid + NADPH + H+ (R04440, EC 1.1.1.86). Catalysed by ketol-acid reductoisomerase: Dtox_0593.
* Alternative to steps 2-3: (S)-2-Acetolactate => (R)-2,3-Dihydroxy-3-methylbutanoate. (R)-2,3-Dihydroxy-3-methylbutanoate + NADP+ <=> (S)-2-Acetolactate + NADPH + H+ (R04439, EC 1.1.1.86). Catalysed by ketol-acid reductoisomerase: Dtox_0593.
Step 4: (R)-2,3-Dihydroxy-3-methylbutanoate => 3-Methyl-2-oxobutanoic acid. (R)-2,3-Dihydroxy-3-methylbutanoate <=> 3-Methyl-2-oxobutanoic acid + H2O (R04441, EC 4.2.1.9). Catalysed by dihydroxy-acid dehydratase: Dtox_0589.
Step 5: 3-Methyl-2-oxobutanoic acid <=> L-Valine. L-Valine + 2-Oxoglutarate <=> 3-Methyl-2-oxobutanoic acid + L-Glutamate (R01214, EC 2.6.1.42). Catalysed by branched-chain amino acid aminotransferase: Dtox_0588, Dtox_4189.
Step 6: New starting compound: 2-Oxobutanoate => (S)-2-Aceto-2-hydroxybutanoate. Pyruvate + 2-Oxobutanoate <=> (S)-2-Aceto-2-hydroxybutanoate + CO2 (R08648, EC 2.2.1.6). Catalysed by acetolactate synthase I/II/III large subunit: Dtox_0590, Dtox_0594; acetolactate synthase I/III small subunit: Dtox_0591, Dtox_3745.
Step 7: (S)-2-Aceto-2-hydroxybutanoate <=> (R)-3-Hydroxy-3-methyl-2-oxopentanoate (R05069, EC 1.1.1.86). Catalysed by ketol-acid reductoisomerase: Dtox_0593.
Step 8: (R)-3-Hydroxy-3-methyl-2-oxopentanoate => (R)-2,3-Dihydroxy-3-methylpentanoate. (R)-2,3-Dihydroxy-3-methylpentanoate + NADP+ <=> (R)-3-Hydroxy-3-methyl-2-oxopentanoate + NADPH + H+ (R05068, EC 1.1.1.86). Catalysed by ketol-acid reductoisomerase: Dtox_0593.
Step 9: (R)-2,3-Dihydroxy-3-methylpentanoate => (S)-3-Methyl-2-oxopentanoic acid. (R)-2,3-Dihydroxy-3-methylpentanoate <=> (S)-3-Methyl-2-oxopentanoic acid + H2O (R05070, EC 4.2.1.9). Catalysed by dihydroxy-acid dehydratase: Dtox_0589.
Step 10: (S)-3-Methyl-2-oxopentanoic acid <=> L-Isoleucine. L-Isoleucine + 2-Oxoglutarate <=> (S)-3-Methyl-2-oxopentanoic acid + L-Glutamate (R02199, EC 2.6.1.42). Catalysed by branched-chain amino acid aminotransferase: Dtox_0588, Dtox_4189.

## Reaction sequence 2
Step 1: L-Aspartate => 4-Phospho-L-aspartate. ATP + L-Aspartate <=> ADP + 4-Phospho-L-aspartate (R00480, EC 2.7.2.4). Catalysed by aspartate kinase: Dtox_2117, Dtox_3165.
Step 2: 4-Phospho-L-aspartate => L-Aspartate 4-semialdehyde. L-Aspartate 4-semialdehyde + Orthophosphate + NADP+ <=> 4-Phospho-L-aspartate + NADPH + H+ (R02291, EC 1.2.1.11). Catalysed by aspartate-semialdehyde dehydrogenase: Dtox_3166.
Step 3: L-Aspartate 4-semialdehyde => (2S,4S)-4-Hydroxy-2,3,4,5-tetrahydrodipicolinate. L-Aspartate 4-semialdehyde + Pyruvate <=> (2S,4S)-4-Hydroxy-2,3,4,5-tetrahydrodipicolinate + H2O (R10147, EC 4.3.3.7). Catalysed by 4-hydroxy-tetrahydrodipicolinate synthase: Dtox_3164.
Step 4: (2S,4S)-4-Hydroxy-2,3,4,5-tetrahydrodipicolinate => 2,3,4,5-Tetrahydrodipicolinate. 2,3,4,5-Tetrahydrodipicolinate + NAD+ + H2O <=> (2S,4S)-4-Hydroxy-2,3,4,5-tetrahydrodipicolinate + NADH + H+ (R04198, EC 1.17.1.8). Catalysed by 4-hydroxy-tetrahydrodipicolinate reductase: Dtox_3169. Alternatively: 2,3,4,5-Tetrahydrodipicolinate + NADP+ + H2O <=> (2S,4S)-4-Hydroxy-2,3,4,5-tetrahydrodipicolinate + NADPH + H+ (R04199, EC 1.17.1.8). Catalysed by 4-hydroxy-tetrahydrodipicolinate reductase: Dtox_3169.
Step 5: 2,3,4,5-Tetrahydrodipicolinate => LL-2,6-Diaminoheptanedioate. LL-2,6-Diaminoheptanedioate + 2-Oxoglutarate <=> 2,3,4,5-Tetrahydrodipicolinate + L-Glutamate + H2O (R07613, EC 2.6.1.83). Catalysed by LL-diaminopimelate aminotransferase: Dtox_2324.
Step 6: LL-2,6-Diaminoheptanedioate <=> meso-2,6-Diaminoheptanedioate (R02735, EC 5.1.1.7). Catalysed by diaminopimelate epimerase: Dtox_2322.
Step 7: meso-2,6-Diaminoheptanedioate => L-Lysine. meso-2,6-Diaminoheptanedioate <=> L-Lysine + CO2 (R00451, EC 4.1.1.20). Catalysed by diaminopimelate decarboxylase: Dtox_2086.

## Reaction sequence 3
Step 1: 5-Phospho-alpha-D-ribose 1-diphosphate => 1-(5-Phospho-D-ribosyl)-ATP. 1-(5-Phospho-D-ribosyl)-ATP + Diphosphate <=> ATP + 5-Phospho-alpha-D-ribose 1-diphosphate (R01071, EC 2.4.2.17). Catalysed by ATP phosphoribosyltransferase: Dtox_0750, Dtox_3596; ATP phosphoribosyltransferase regulatory subunit: Dtox_0749.
Step 2: 1-(5-Phospho-D-ribosyl)-ATP => Phosphoribosyl-AMP. 1-(5-Phospho-D-ribosyl)-ATP + H2O <=> Phosphoribosyl-AMP + Diphosphate (R04035, EC 3.6.1.31). Catalysed by phosphoribosyl-AMP cyclohydrolase / phosphoribosyl-ATP pyrophosphohydrolase: Dtox_0758.
Step 3: Phosphoribosyl-AMP => 5-(5-Phospho-D-ribosylaminoformimino)-1-(5-phosphoribosyl)-imidazole-4-carboxamide. Phosphoribosyl-AMP + H2O <=> 5-(5-Phospho-D-ribosylaminoformimino)-1-(5-phosphoribosyl)-imidazole-4-carboxamide (R04037, EC 3.5.4.19). Catalysed by phosphoribosyl-AMP cyclohydrolase / phosphoribosyl-ATP pyrophosphohydrolase: Dtox_0758.
Step 4: 5-(5-Phospho-D-ribosylaminoformimino)-1-(5-phosphoribosyl)-imidazole-4-carboxamide <=> N-(5'-Phospho-D-1'-ribulosylformimino)-5-amino-1-(5''-phospho-D-ribosyl)-4-imidazolecarboxamide (R04640, EC 5.3.1.16). Catalysed by phosphoribosylformimino-5-aminoimidazole carboxamide ribotide isomerase: Dtox_0756.
Step 5: N-(5'-Phospho-D-1'-ribulosylformimino)-5-amino-1-(5''-phospho-D-ribosyl)-4-imidazolecarboxamide => D-erythro-1-(Imidazol-4-yl)glycerol 3-phosphate. N-(5'-Phospho-D-1'-ribulosylformimino)-5-amino-1-(5''-phospho-D-ribosyl)-4-imidazolecarboxamide + L-Glutamine <=> D-erythro-1-(Imidazol-4-yl)glycerol 3-phosphate + 1-(5'-Phosphoribosyl)-5-amino-4-imidazolecarboxamide + L-Glutamate (R04558, EC 4.3.2.10). Catalysed by imidazole glycerol-phosphate synthase subunit HisF: Dtox_0757; imidazole glycerol-phosphate synthase subunit HisH: Dtox_0755.
Step 6: D-erythro-1-(Imidazol-4-yl)glycerol 3-phosphate => 3-(Imidazol-4-yl)-2-oxopropyl phosphate. D-erythro-1-(Imidazol-4-yl)glycerol 3-phosphate <=> 3-(Imidazol-4-yl)-2-oxopropyl phosphate + H2O (R03457, EC 4.2.1.19). Catalysed by imidazoleglycerol-phosphate dehydratase: Dtox_0754.
Step 7: 3-(Imidazol-4-yl)-2-oxopropyl phosphate => L-Histidinol phosphate. L-Histidinol phosphate + 2-Oxoglutarate <=> 3-(Imidazol-4-yl)-2-oxopropyl phosphate + L-Glutamate (R03243, EC 2.6.1.9). Catalysed by histidinol-phosphate aminotransferase: Dtox_0753, Dtox_0926.
Step 8: L-Histidinol phosphate => L-Histidinol. L-Histidinol phosphate + H2O <=> L-Histidinol + Orthophosphate (R03013, EC 3.1.3.15). Catalysed by histidinol-phosphatase (PHP family): Dtox_1038.
Step 9: L-Histidinol => L-Histidinal. L-Histidinol + NAD+ <=> L-Histidinal + NADH + H+ (R03012, EC 1.1.1.23). Catalysed by histidinol dehydrogenase: Dtox_0752.
Step 10: L-Histidinal => L-Histidine. L-Histidinal + H2O + NAD+ <=> L-Histidine + NADH + H+ (R01163, EC 1.1.1.23). Catalysed by histidinol dehydrogenase: Dtox_0752.

## Reaction sequence 4
Step 1: Phosphoenolpyruvate + D-Erythrose 4-phosphate => 2-Dehydro-3-deoxy-D-arabino-heptonate 7-phosphate. Phosphoenolpyruvate + D-Erythrose 4-phosphate + H2O <=> 2-Dehydro-3-deoxy-D-arabino-heptonate 7-phosphate + Orthophosphate (R01826, EC 2.5.1.54). Catalysed by 3-deoxy-7-phosphoheptulonate synthase: Dtox_0904, Dtox_0912, Dtox_1008, Dtox_2099.
Step 2: 2-Dehydro-3-deoxy-D-arabino-heptonate 7-phosphate => 3-Dehydroquinate. 2-Dehydro-3-deoxy-D-arabino-heptonate 7-phosphate <=> 3-Dehydroquinate + Orthophosphate (R03083, EC 4.2.3.4). Catalysed by 3-dehydroquinate synthase: Dtox_0778.
Step 3: 3-Dehydroquinate => 3-Dehydroshikimate. 3-Dehydroquinate <=> 3-Dehydroshikimate + H2O (R03084, EC 4.2.1.10). Catalysed by 3-dehydroquinate dehydratase II: Dtox_2695.
Step 4: 3-Dehydroshikimate => Shikimate. Shikimate + NADP+ <=> 3-Dehydroshikimate + NADPH + H+ (R02413, EC 1.1.1.25). Catalysed by shikimate dehydrogenase: Dtox_2746.
Step 5: Shikimate => Shikimate 3-phosphate. ATP + Shikimate <=> ADP + Shikimate 3-phosphate (R02412, EC 2.7.1.71). Catalysed by shikimate kinase: Dtox_2745.
Step 6: Shikimate 3-phosphate => 5-O-(1-Carboxyvinyl)-3-phosphoshikimate. Phosphoenolpyruvate + Shikimate 3-phosphate <=> Orthophosphate + 5-O-(1-Carboxyvinyl)-3-phosphoshikimate (R03460, EC 2.5.1.19). Catalysed by 3-phosphoshikimate 1-carboxyvinyltransferase: Dtox_0776.
Step 7: 5-O-(1-Carboxyvinyl)-3-phosphoshikimate => Chorismate. 5-O-(1-Carboxyvinyl)-3-phosphoshikimate <=> Chorismate + Orthophosphate (R01714, EC 4.2.3.5). Catalysed by chorismate synthase: Dtox_0777.

## Reaction sequence 5
Step 1: Chorismate => Anthranilate. Chorismate + Ammonia <=> Anthranilate + Pyruvate + H2O (R00985, EC 4.1.3.27). Catalysed by anthranilate synthase component I: Dtox_0906; anthranilate synthase component II: Dtox_0907. Alternatively: Chorismate + L-Glutamine <=> Anthranilate + Pyruvate + L-Glutamate (R00986, EC 4.1.3.27). Catalysed by anthranilate synthase component I: Dtox_0906; anthranilate synthase component II: Dtox_0907.
Step 2: Anthranilate => N-(5-Phospho-D-ribosyl)anthranilate. N-(5-Phospho-D-ribosyl)anthranilate + Diphosphate <=> Anthranilate + 5-Phospho-alpha-D-ribose 1-diphosphate (R01073, EC 2.4.2.18). Catalysed by anthranilate phosphoribosyltransferase: Dtox_0908, Dtox_1582.
Step 3: N-(5-Phospho-D-ribosyl)anthranilate <=> 1-(2-Carboxyphenylamino)-1-deoxy-D-ribulose 5-phosphate (R03509, EC 5.3.1.24). Catalysed by phosphoribosylanthranilate isomerase: Dtox_0910, Dtox_2739, Dtox_2777.
Step 4: 1-(2-Carboxyphenylamino)-1-deoxy-D-ribulose 5-phosphate => Indoleglycerol phosphate. 1-(2-Carboxyphenylamino)-1-deoxy-D-ribulose 5-phosphate <=> Indoleglycerol phosphate + CO2 + H2O (R03508, EC 4.1.1.48). Catalysed by indole-3-glycerol phosphate synthase: Dtox_0909, Dtox_2778.
Step 5: Indoleglycerol phosphate => L-Tryptophan. L-Serine + Indoleglycerol phosphate <=> L-Tryptophan + D-Glyceraldehyde 3-phosphate + H2O (R02722, EC 4.2.1.20). Catalysed by tryptophan synthase alpha chain: Dtox_0911; tryptophan synthase beta chain: Dtox_1757; tryptophan synthase beta chain: Dtox_2085.

## Reaction sequence 6
Step 1: Glycerone phosphate <=> D-Glyceraldehyde 3-phosphate. D-Glyceraldehyde 3-phosphate <=> Glycerone phosphate (R01015, EC 5.3.1.1). Catalysed by triosephosphate isomerase (TIM): Dtox_3935.
Step 2: D-Glyceraldehyde 3-phosphate <=> 3-Phospho-D-glyceroyl phosphate. D-Glyceraldehyde 3-phosphate + Orthophosphate + NAD+ <=> 3-Phospho-D-glyceroyl phosphate + NADH + H+ (R01061, EC 1.2.1.12). Catalysed by glyceraldehyde 3-phosphate dehydrogenase (phosphorylating): Dtox_1286, Dtox_3937.
Step 3: 3-Phospho-D-glyceroyl phosphate <=> 3-Phospho-D-glycerate. ATP + 3-Phospho-D-glycerate <=> ADP + 3-Phospho-D-glyceroyl phosphate (R01512, EC 2.7.2.3). Catalysed by phosphoglycerate kinase: Dtox_3936.
Step 4: 3-Phospho-D-glycerate <=> 2-Phospho-D-glycerate. 2-Phospho-D-glycerate <=> 3-Phospho-D-glycerate (R01518, EC 5.4.2.12). Catalysed by 2,3-bisphosphoglycerate-independent phosphoglycerate mutase: Dtox_3934; 2,3-bisphosphoglycerate-independent phosphoglycerate mutase: Dtox_1375.
Step 5: 2-Phospho-D-glycerate <=> Phosphoenolpyruvate. 2-Phospho-D-glycerate <=> Phosphoenolpyruvate + H2O (R00658, EC 4.2.1.11). Catalysed by enolase 1/2/3: Dtox_2195, Dtox_3933.
Step 6: Phosphoenolpyruvate => Pyruvate. ATP + Pyruvate <=> ADP + Phosphoenolpyruvate (R00200, EC 2.7.1.40). Catalysed by pyruvate kinase: Dtox_0815.

## Reaction sequence 7
Step 1: L-Aspartate => 4-Phospho-L-aspartate. Reaction R00480 (Dtox_2117, Dtox_3165), as in step 1 of reaction sequence 2.
Step 2: 4-Phospho-L-aspartate => L-Aspartate 4-semialdehyde. Reaction R02291 (Dtox_3166), as in step 2 of reaction sequence 2.
Step 3: L-Aspartate 4-semialdehyde => L-Homoserine. L-Homoserine + NAD+ <=> L-Aspartate 4-semialdehyde + NADH + H+ (R01773, EC 1.1.1.3). Catalysed by homoserine dehydrogenase: Dtox_2114. Alternatively: L-Homoserine + NADP+ <=> L-Aspartate 4-semialdehyde + NADPH + H+ (R01775, EC 1.1.1.3). Catalysed by homoserine dehydrogenase: Dtox_2114.
Step 4: L-Homoserine => O-Phospho-L-homoserine. ATP + L-Homoserine <=> ADP + O-Phospho-L-homoserine (R01771, EC 2.7.1.39). Catalysed by homoserine kinase: Dtox_2115.
Step 5: O-Phospho-L-homoserine => L-Threonine. O-Phospho-L-homoserine + H2O <=> L-Threonine + Orthophosphate (R01466, EC 4.2.3.1). Catalysed by threonine synthase: Dtox_0958.

## Reaction sequence 8
Step 1: L-Glutamate => N-Acetyl-L-glutamate. Acetyl-CoA + L-Glutamate <=> CoA + N-Acetyl-L-glutamate (R00259, EC 2.3.1.1). Catalysed by amino-acid N-acetyltransferase: Dtox_2370; glutamate N-acetyltransferase / amino-acid N-acetyltransferase: Dtox_0567.
Step 2: N-Acetyl-L-glutamate => N-Acetyl-L-glutamate 5-phosphate. ATP + N-Acetyl-L-glutamate <=> ADP + N-Acetyl-L-glutamate 5-phosphate (R02649, EC 2.7.2.8). Catalysed by acetylglutamate kinase: Dtox_0568.
Step 3: N-Acetyl-L-glutamate 5-phosphate => N-Acetyl-L-glutamate 5-semialdehyde. N-Acetyl-L-glutamate 5-semialdehyde + Orthophosphate + NADP+ <=> N-Acetyl-L-glutamate 5-phosphate + NADPH + H+ (R03443, EC 1.2.1.38). Catalysed by N-acetyl-gamma-glutamyl-phosphate reductase: Dtox_0566.
Step 4: N-Acetyl-L-glutamate 5-semialdehyde => N-Acetylornithine. N-Acetylornithine + 2-Oxoglutarate <=> N-Acetyl-L-glutamate 5-semialdehyde + L-Glutamate (R02283, EC 2.6.1.11). Catalysed by acetylornithine/N-succinyldiaminopimelate aminotransferase: Dtox_0569.
Step 5: N-Acetylornithine => L-Ornithine. N-Acetylornithine + L-Glutamate <=> L-Ornithine + N-Acetyl-L-glutamate (R02282, EC 2.3.1.35). Catalysed by glutamate N-acetyltransferase / amino-acid N-acetyltransferase: Dtox_0567.

## Reaction sequence 9
Step 1: D-Fructose 6-phosphate + D-Glyceraldehyde 3-phosphate <=> D-Erythrose 4-phosphate + D-Xylulose 5-phosphate (R01067, EC 2.2.1.1). Catalysed by transketolase: Dtox_3967, Dtox_3968.
Step 2: D-Erythrose 4-phosphate + D-Fructose 6-phosphate <=> Sedoheptulose 7-phosphate + D-Glyceraldehyde 3-phosphate. Sedoheptulose 7-phosphate + D-Glyceraldehyde 3-phosphate <=> D-Erythrose 4-phosphate + D-Fructose 6-phosphate (R08575, EC 2.2.1.2). Catalysed by transaldolase: Dtox_0058.
Step 3: Sedoheptulose 7-phosphate + D-Glyceraldehyde 3-phosphate <=> D-Ribose 5-phosphate + D-Xylulose 5-phosphate (R01641, EC 2.2.1.1). Catalysed by transketolase: Dtox_3967, Dtox_3968.
Step 4: D-Xylulose 5-phosphate <=> D-Ribulose 5-phosphate. D-Ribulose 5-phosphate <=> D-Xylulose 5-phosphate (R01529, EC 5.1.3.1). Catalysed by ribulose-phosphate 3-epimerase: Dtox_2302.
Step 5: D-Ribulose 5-phosphate <=> D-Ribose 5-phosphate. D-Ribose 5-phosphate <=> D-Ribulose 5-phosphate (R01056, EC 5.3.1.6). Catalysed by ribose 5-phosphate isomerase B: Dtox_4178.

## Reaction sequence 10
Step 1: Oxaloacetate + Acetyl-CoA => Citrate. Citrate + CoA <=> Acetyl-CoA + H2O + Oxaloacetate (R00351, EC 2.3.3.5). Catalysed by 2-methylcitrate synthase: Dtox_1989.
Step 2: Citrate => Isocitrate. Citrate <=> cis-Aconitate + H2O (R01325, EC 4.2.1.3). Catalysed by aconitate hydratase A / 2-methylisocitrate dehydratase: Dtox_3767. Then: Isocitrate <=> cis-Aconitate + H2O (R01900, EC 4.2.1.3). Catalysed by aconitate hydratase A / 2-methylisocitrate dehydratase: Dtox_3767. Alternatively: Citrate <=> Isocitrate (R01324, EC 4.2.1.3). Catalysed by aconitate hydratase A / 2-methylisocitrate dehydratase: Dtox_3767.
Step 3: Isocitrate => 2-Oxoglutarate. Isocitrate + NADP+ <=> Oxalosuccinate + NADPH + H+ (R01899, EC 1.1.1.42). Catalysed by isocitrate dehydrogenase: Dtox_2878. Then: Oxalosuccinate <=> 2-Oxoglutarate + CO2 (R00268, EC 1.1.1.42). Catalysed by isocitrate dehydrogenase: Dtox_2878. Alternatively: Isocitrate + NADP+ <=> 2-Oxoglutarate + CO2 + NADPH + H+ (R00267, EC 1.1.1.42). Catalysed by isocitrate dehydrogenase: Dtox_2878.

## Reaction sequence 11
Step 1: L-Glutamate => L-Glutamyl 5-phosphate. ATP + L-Glutamate <=> ADP + L-Glutamyl 5-phosphate (R00239, EC 2.7.2.11). Catalysed by glutamate 5-kinase: Dtox_3311.
Step 2: L-Glutamyl 5-phosphate => L-Glutamate 5-semialdehyde. L-Glutamate 5-semialdehyde + Orthophosphate + NADP+ <=> L-Glutamyl 5-phosphate + NADPH + H+ (R03313, EC 1.2.1.41). Catalysed by glutamate-5-semialdehyde dehydrogenase: Dtox_2013.
Step 3: L-Glutamate 5-semialdehyde => (S)-1-Pyrroline-5-carboxylate. L-Glutamate 5-semialdehyde <=> (S)-1-Pyrroline-5-carboxylate + H2O (R03314). Non-enzymatic.
Step 4: (S)-1-Pyrroline-5-carboxylate => L-Proline. L-Proline + NADP+ <=> (S)-1-Pyrroline-5-carboxylate + NADPH + H+ (R01251, EC 1.5.1.2). Catalysed by pyrroline-5-carboxylate reductase: Dtox_1084.

## Reaction sequence 12
Step 1: Carbamoyl phosphate + L-Ornithine => L-Citrulline. Carbamoyl phosphate + L-Ornithine <=> Orthophosphate + L-Citrulline (R01398, EC 2.1.3.3). Catalysed by ornithine carbamoyltransferase: Dtox_0570.
Step 2: L-Citrulline + L-Aspartate => N-(L-Arginino)succinate. ATP + L-Citrulline + L-Aspartate <=> AMP + Diphosphate + N-(L-Arginino)succinate (R01954, EC 6.3.4.5). Catalysed by argininosuccinate synthase: Dtox_0571.
Step 3: N-(L-Arginino)succinate => L-Arginine + Fumarate. N-(L-Arginino)succinate <=> Fumarate + L-Arginine (R01086, EC 4.3.2.1). Catalysed by argininosuccinate lyase: Dtox_0572.

## Reaction sequence 13
Step 1: L-Serine => O-Acetyl-L-serine. L-Serine + Acetyl-CoA <=> O-Acetyl-L-serine + CoA (R00586, EC 2.3.1.30). Catalysed by serine O-acetyltransferase: Dtox_0264.
Step 2: O-Acetyl-L-serine + Hydrogen sulfide => L-Cysteine. O-Acetyl-L-serine + Hydrogen sulfide <=> L-Cysteine + Acetate (R00897, EC 2.5.1.47). Catalysed by cysteine synthase: Dtox_0822, Dtox_3364.

## Reaction sequence 14
Step 1: Chorismate <=> Prephenate (R01715, EC 5.4.99.5). Catalysed by chorismate mutase: Dtox_2113.
Step 2: Prephenate => Phenylpyruvate. Prephenate <=> Phenylpyruvate + H2O + CO2 (R01373, EC 4.2.1.51). Catalysed by prephenate dehydratase: Dtox_0905.
Step 3: Phenylpyruvate => L-Phenylalanine. L-Phenylalanine + 2-Oxoglutarate <=> Phenylpyruvate + L-Glutamate (R00694, EC 2.6.1.1, 2.6.1.9). Catalysed by aspartate aminotransferase: Dtox_2321; histidinol-phosphate aminotransferase: Dtox_0753, Dtox_0926; aspartate aminotransferase: Dtox_1313.

## Reaction sequence 15
Step 1: Chorismate => Prephenate. Reaction R01715 (Dtox_2113), as in step 1 of reaction sequence 14.
Step 2: Prephenate => 3-(4-Hydroxyphenyl)pyruvate. Prephenate + NAD+ <=> 3-(4-Hydroxyphenyl)pyruvate + CO2 + NADH + H+ (R01728, EC 1.3.1.12). Catalysed by prephenate dehydrogenase: Dtox_1009.
Step 3: 3-(4-Hydroxyphenyl)pyruvate => L-Tyrosine. L-Tyrosine + 2-Oxoglutarate <=> 3-(4-Hydroxyphenyl)pyruvate + L-Glutamate (R00734, EC 2.6.1.1, 2.6.1.9). Catalysed by aspartate aminotransferase: Dtox_2321; histidinol-phosphate aminotransferase: Dtox_0753, Dtox_0926; aspartate aminotransferase: Dtox_1313.

## Reaction sequence 16 (genes listed for only part of it)
Step 1: 3-Phospho-D-glycerate <=> 3-Phosphonooxypyruvate. 3-Phospho-D-glycerate + NAD+ <=> 3-Phosphonooxypyruvate + NADH + H+ (R01513, EC 1.1.1.95). Catalysed by D-3-phosphoglycerate dehydrogenase / 2-oxoglutarate reductase: Dtox_4340.
Step 2: 3-Phosphonooxypyruvate <=> O-Phospho-L-serine. Reaction R04173. No gene is listed for this step.
Step 3: O-Phospho-L-serine => L-Serine. O-Phospho-L-serine + H2O <=> L-Serine + Orthophosphate (R00582, EC 3.1.3.3). Catalysed by phosphoserine phosphatase: Dtox_0827; phosphoserine phosphatase: Dtox_3088.

## Reaction sequence 17 (genes listed for only part of it)
Step 1: D-Ribulose 5-phosphate + Formaldehyde <=> D-arabino-Hex-3-ulose 6-phosphate. Reaction R05338. No gene is listed for this step.
Step 2: D-arabino-Hex-3-ulose 6-phosphate <=> D-Fructose 6-phosphate. Reaction R05339. No gene is listed for this step.
Step 3: D-Fructose 6-phosphate <=> D-Fructose 1,6-bisphosphate. ATP + D-Fructose 6-phosphate <=> ADP + D-Fructose 1,6-bisphosphate (R00756, EC 2.7.1.11). Catalysed by 6-phosphofructokinase 1: Dtox_0814; ATP-dependent phosphofructokinase / diphosphate-dependent phosphofructokinase: Dtox_2143.
Step 4: D-Fructose 1,6-bisphosphate <=> D-Glyceraldehyde 3-phosphate. D-Fructose 1,6-bisphosphate <=> Glycerone phosphate + D-Glyceraldehyde 3-phosphate (R01068, EC 4.1.2.13). Catalysed by fructose-bisphosphate aldolase, class II: Dtox_0057.

## Further reactions
* N-Succinyl-2-L-amino-6-oxoheptanedioate => N-Succinyl-LL-2,6-diaminoheptanedioate. N-Succinyl-LL-2,6-diaminoheptanedioate + 2-Oxoglutarate <=> N-Succinyl-2-L-amino-6-oxoheptanedioate + L-Glutamate (R04475, EC 2.6.1.17). Catalysed by acetylornithine/N-succinyldiaminopimelate aminotransferase: Dtox_0569.
* L-Homocysteine => L-Methionine. 5-Methyltetrahydrofolate + L-Homocysteine <=> Tetrahydrofolate + L-Methionine (R00946, EC 2.1.1.13). Catalysed by 5-methyltetrahydrofolate--homocysteine methyltransferase: Dtox_2941.
* L-Methionine => S-Adenosyl-L-methionine. Orthophosphate + Diphosphate + S-Adenosyl-L-methionine <=> ATP + L-Methionine + H2O (R00177, EC 2.5.1.6). Catalysed by S-adenosylmethionine synthetase: Dtox_0533, Dtox_3981.
* (R)-2-Methylmalate => 2-Methylmaleate. (R)-2-Methylmalate <=> 2-Methylmaleate + H2O (R03896, EC 4.2.1.35). Catalysed by 3-isopropylmalate/(R)-2-methylmalate dehydratase large subunit: Dtox_0596.
* 2-Methylmaleate => D-erythro-3-Methylmalate. 2-Methylmaleate + H2O <=> D-erythro-3-Methylmalate (R03898, EC 4.2.1.35). Catalysed by 3-isopropylmalate/(R)-2-methylmalate dehydratase large subunit: Dtox_0596.
* D-erythro-3-Methylmalate => 2-Oxobutanoate. 2-Oxobutanoate + CO2 + NADH + H+ <=> D-erythro-3-Methylmalate + NAD+ (R00994, EC 1.1.1.85). Catalysed by 3-isopropylmalate dehydrogenase: Dtox_0597.
* L-Arogenate => L-Phenylalanine. L-Arogenate <=> L-Phenylalanine + H2O + CO2 (R00691, EC 4.2.1.51). Catalysed by prephenate dehydratase: Dtox_0905.
* D-Ribose 5-phosphate => 5-Phospho-alpha-D-ribose 1-diphosphate. ATP + D-Ribose 5-phosphate <=> AMP + 5-Phospho-alpha-D-ribose 1-diphosphate (R01049, EC 2.7.6.1). Catalysed by ribose-phosphate pyrophosphokinase: Dtox_0206.
* 3-Methyl-2-oxobutanoic acid => alpha-Isopropylmalate. alpha-Isopropylmalate + CoA <=> Acetyl-CoA + 3-Methyl-2-oxobutanoic acid + H2O (R01213, EC 2.3.3.13). Catalysed by 2-isopropylmalate synthase: Dtox_0595, Dtox_0598, Dtox_2011.
* alpha-Isopropylmalate => (2R,3S)-3-Isopropylmalate. (2R,3S)-3-Isopropylmalate <=> alpha-Isopropylmalate (R10170, EC 4.2.1.33). Catalysed by 3-isopropylmalate/(R)-2-methylmalate dehydratase large subunit: Dtox_0596.
* (2R,3S)-3-Isopropylmalate => 4-Methyl-2-oxopentanoate. (2R,3S)-3-Isopropylmalate + NAD+ <=> 4-Methyl-2-oxopentanoate + CO2 + NADH + H+ (R10052, EC 1.1.1.85). Catalysed by 3-isopropylmalate dehydrogenase: Dtox_0597.
* L-Aspartate <=> Oxaloacetate. L-Aspartate + 2-Oxoglutarate <=> Oxaloacetate + L-Glutamate (R00355, EC 2.6.1.1). Catalysed by aspartate aminotransferase: Dtox_2321; aspartate aminotransferase: Dtox_1313.
* L-Aspartate => L-Asparagine. ATP + L-Aspartate + L-Glutamine + H2O <=> AMP + Diphosphate + L-Asparagine + L-Glutamate (R00578, EC 6.3.5.4). Catalysed by asparagine synthase (glutamine-hydrolysing): Dtox_1034, Dtox_1627, Dtox_2340, Dtox_3272.
* L-Glutamate => L-Glutamine. ATP + L-Glutamate + Ammonia <=> ADP + Orthophosphate + L-Glutamine (R00253, EC 6.3.1.2). Catalysed by glutamine synthetase: Dtox_3759, Dtox_3760, Dtox_4318.
* L-Glutamine => L-Glutamate. 2 L-Glutamate + NADP+ <=> L-Glutamine + 2-Oxoglutarate + NADPH + H+ (R00114, EC 1.4.1.13). Catalysed by glutamate synthase (NADPH) large chain: Dtox_3758; glutamate synthase (NADPH) small chain: Dtox_2596, Dtox_3757.
* Glycine <=> L-Serine. 5,10-Methylenetetrahydrofolate + Glycine + H2O <=> Tetrahydrofolate + L-Serine (R00945, EC 2.1.2.1). Catalysed by glycine hydroxymethyltransferase: Dtox_4177.
* (S)-1-Pyrroline-5-carboxylate => L-Proline. L-Proline + NAD+ <=> (S)-1-Pyrroline-5-carboxylate + NADH + H+ (R01248, EC 1.5.1.2). Catalysed by pyrroline-5-carboxylate reductase: Dtox_1084.
* O-Phospho-L-serine => L-Cysteine. O-Phospho-L-serine + Hydrogen sulfide <=> L-Cysteine + Orthophosphate (R07274, EC 2.5.1.47). Catalysed by cysteine synthase: Dtox_0822, Dtox_3364.
* O-Acetyl-L-serine => S-Sulfo-L-cysteine. O-Acetyl-L-serine + Thiosulfate <=> S-Sulfo-L-cysteine + Acetate (R03132, EC 2.5.1.144). Catalysed by S-sulfo-L-cysteine synthase (O-acetyl-L-serine-dependent): Dtox_2678.
* L-Histidinol => L-Histidine. L-Histidinol + 2 NAD+ + H2O <=> L-Histidine + 2 NADH + 2 H+ (R01158, EC 1.1.1.23). Catalysed by histidinol dehydrogenase: Dtox_0752.
* L-Leucine <=> 4-Methyl-2-oxopentanoate. L-Leucine + 2-Oxoglutarate <=> 4-Methyl-2-oxopentanoate + L-Glutamate (R01090, EC 2.6.1.42). Catalysed by branched-chain amino acid aminotransferase: Dtox_0588, Dtox_4189.

The pathway described above: Biosynthesis of amino acids - Desulfofarcimen acetoxidans
KEGG pathway dae01230
Class: Pathway map

## Modules complete in this genome
* Lysine biosynthesis, DAP aminotransferase pathway, aspartate => lysine (M00527)
* Valine/isoleucine biosynthesis, pyruvate => valine / 2-oxobutanoate => isoleucine (M00019)
* Cysteine biosynthesis, serine => cysteine (M00021)
* Shikimate pathway, phosphoenolpyruvate + erythrose-4P => chorismate (M00022)
* Tryptophan biosynthesis, chorismate => tryptophan (M00023)
* Histidine biosynthesis, PRPP => histidine (M00026)
* Ornithine biosynthesis, glutamate => ornithine (M00028)
* Citrate cycle, first carbon oxidation, oxaloacetate => 2-oxoglutarate (M00010)
* Glycolysis, core module involving three-carbon compounds (M00002)
* PRPP biosynthesis, ribose-5P => PRPP (M00005)
* Pentose phosphate pathway, non-oxidative phase, fructose-6P => ribose-5P (M00007)
* Proline biosynthesis, glutamate => proline (M00015)
* Threonine biosynthesis, aspartate => homoserine => threonine (M00018)
* Arginine biosynthesis, ornithine => arginine (M00844)
